MetaCyc:starch biosynthesis in an organism or community that the file does not name
Subsystem of Model Exported from COBRA Toolbox (emilpaulitz/PCM), a genome-scale metabolic model of an organism or community that the file does not name. It holds 12 reactions and 7 genes.

- Adenosine 5-triphosphate + H+, proton + Glucose 1-phosphate -> Diphosphate, Pyrophosphate + ADP-Glucose in the chloroplast. G1P adenylyltransferase (EC 2.7.7.27), encoded by ATBla_1_1G14490 and ATBla_1_2G21590.
- Adenosine 5-triphosphate + H+, proton + Glucose 1-phosphate -> Diphosphate, Pyrophosphate + ADP-Glucose in the chloroplast. G1P adenylyltransferase (EC 2.7.7.27), encoded by ATBla_1_1G14490 and ATBla_1_5G26930.
- Adenosine 5-triphosphate + H+, proton + Glucose 1-phosphate -> Diphosphate, Pyrophosphate + ADP-Glucose in the chloroplast. G1P adenylyltransferase (EC 2.7.7.27), encoded by ATBla_1_2G21590 and ATBla_1_5G47290.
- Adenosine 5-triphosphate + H+, proton + Glucose 1-phosphate -> Diphosphate, Pyrophosphate + ADP-Glucose in the chloroplast. G1P adenylyltransferase (EC 2.7.7.27), encoded by ATBla_1_5G26930 and ATBla_1_5G47290.
- Adenosine 5-triphosphate + H+, proton + Glucose 1-phosphate -> Diphosphate, Pyrophosphate + ADP-Glucose in the chloroplast. G1P adenylyltransferase (EC 2.7.7.27), encoded by ATBla_1_1G14490 and At1g27680.
- Adenosine 5-triphosphate + H+, proton + Glucose 1-phosphate -> Diphosphate, Pyrophosphate + ADP-Glucose in the chloroplast. G1P adenylyltransferase (EC 2.7.7.27), encoded by ATBla_1_5G47290 and At1g27680.
- beta-D-glucose 6-phosphate -> Glucose 1-phosphate in the chloroplast. Phosphoglucomutase (EC 5.4.2.2), encoded by ATBla_1_5G50610.
- Glucose 1-phosphate -> beta-D-glucose 6-phosphate in the chloroplast. Phosphoglucomutase (reversible) (EC 5.4.2.2), encoded by ATBla_1_5G50610.
- 2 H+, proton + Glucose 1-phosphate -> D-Glucose 6-phosphate in the chloroplast. alpha-D-glucose 1,6-phosphomutase (EC 5.4.2.2), encoded by ATBla_1_5G50610.
- D-Glucose 6-phosphate -> 2 H+, proton + Glucose 1-phosphate in the chloroplast. alpha-D-glucose 1,6-phosphomutase (reversible) (EC 5.4.2.2), encoded by ATBla_1_5G50610.
- alpha-D-Glucose 6-phosphate -> D-Fructose 6-phosphate in the chloroplast. alpha-D-Glucose 6-phosphate ketol-isomerase (EC 5.3.1.9), encoded by ATBla_1_4G31460.
- D-Fructose 6-phosphate -> alpha-D-Glucose 6-phosphate in the chloroplast. alpha-D-Glucose 6-phosphate ketol-isomerase (reversible) (EC 5.3.1.9), encoded by ATBla_1_4G31460.